L-leucine biosynthesis in an organism or community that the file does not name
Subsystem of output_orthofinder_from_LF82 (PaulineGHG/aucomana), a genome-scale metabolic model of an organism or community that the file does not name. It holds 5 reactions and 5 genes.

1. 2-isopropylmalate synthase (2-ISOPROPYLMALATESYN-RXN)
   3-methyl-2-oxobutanoate + H2O + acetyl-CoA => H+ + (2S)-2-isopropylmalate + CoA  (cytosol)
   Genes: ECIAI1_0075

2. 3-isopropylmalate dehydratase (3-ISOPROPYLMALISOM-RXN)
   2-isopropylmaleate + H2O <=> (2S)-2-isopropylmalate  (cytosol)
   Genes: (ECIAI1_0072) or (ECIAI1_0073)

3. 3-isopropylmalate dehydrogenase (3-ISOPROPYLMALDEHYDROG-RXN)
   (2R,3S)-3-isopropylmalate + NAD+ => (2S)-2-isopropyl-3-oxosuccinate + NADH + H+  (cytosol)
   Genes: ECIAI1_0074

4. Branched-chain-amino-acid aminotransferase (BRANCHED-CHAINAMINOTRANSFERLEU-RXN)
   L-leucine + 2-oxoglutarate <=> L-glutamate + 4-methyl-2-oxopentanoate  (cytosol)
   Genes: ECIAI1_3957

5. 3-isopropylmalate dehydratase (RXN-8991)
   (2R,3S)-3-isopropylmalate <=> 2-isopropylmaleate + H2O  (cytosol)
   Genes: (ECIAI1_0072) or (ECIAI1_0073)